364410.3 (emmamglass/ProbioticsAndWomensHealth): Fructose and mannose metabolism
Organism: Granulibacter bethesdensis
17 reactions and 16 genes.
The model file names no subsystems; reactions are grouped by the subsystem or pathway that their identifiers have in BiGG, VMH, KEGG or MetaCyc, so a group may be only a fragment of its pathway.
Identifiers like pcay:FRD00_24375 are KEGG genes, often of other species, which seem to stand in for this genome's matching genes.

- D-Allose 6-phosphate ⇌ Allulose 6-phosphate in the cytosol. D-Allose-6-Phosphate Aldose-Ketose-Isomerase (EC 5.3.1.-), encoded by pcay:FRD00_24375.
- beta-D-Mannose + Protein N-pros-phosphohistidine ⇌ D-mannose-6-phosphate + Protein histidine in the cytosol. Protein-N(pai)-phosphohistidine:sugar N(pai)-phosphotransferase (EC 2.7.1.69), encoded by gbe:GbCGDNIH1_0396.
- D-Mannose1-phosphate ⇌ D-mannose-6-phosphate in the cytosol. D-Mannose 6-phosphate 1,6-phosphomutase (EC 5.4.2.8), encoded by gbe:GbCGDNIH1_0590.
- D-mannose-6-phosphate ⇌ 6-O-phosphonato-beta-D-fructofuranose in the cytosol. D-mannose-6-phosphate aldose-ketose-isomerase (EC 5.3.1.8), encoded by gbe:GbCGDNIH1_0356.
- ATP + D-Fructose ⇌ 6-O-phosphonato-beta-D-fructofuranose + ADP + H+ in the cytosol. ATP:D-fructose 6-phosphotransferase (EC 2.7.1.1, 2.7.1.4), encoded by bme:BMEI1779 or gbs:GbCGDNIH4_0217.
- D-Fructose + Protein N-pros-phosphohistidine ⇌ D-fructose-1-phosphate + Protein histidine in the cytosol. Protein-N(pai)-phosphohistidine:sugar N(pai)-phosphotransferase (EC 2.7.1.69), encoded by gbe:GbCGDNIH1_0410.
- D-Fructose + ATP ⇌ D-fructose-1-phosphate + ADP + H+ in the cytosol. ATP:D-fructose 1-phosphotransferase (EC 2.7.1.3), encoded by hna:Hneap_0029.
- D-fructose-1-phosphate ⇌ D-Glyceraldehyde + Glycerone-phosphate in the cytosol. D-Fructose 1-phosphate D-glyceraldehyde-3-phosphate-lyase (EC 4.1.2.13), encoded by gbe:GbCGDNIH1_1090.
- L-Fuculose1-phosphate ⇌ L-Lactaldehyde + Glycerone-phosphate in the cytosol. L-Fuculose-1-Phosphate Lactaldehyde-Lyase (EC 4.1.2.17), encoded by gbc:GbCGDNIH3_2157.
- ATP + D-fructose-1-phosphate ⇌ ADP + H+ + D-fructose-1,6-bisphosphate in the cytosol. Fructose-1-Phosphate Kinase (EC 2.7.1.56), encoded by gbc:GbCGDNIH3_0411.
- D-Mannitol + Protein N-pros-phosphohistidine ⇌ 1-O-phosphonato-D-mannitol + Protein histidine in the cytosol. Protein-N(pai)-phosphohistidine:sugar N(pai)-phosphotransferase (EC 2.7.1.69), encoded by dat:HRM2_08670.
- L-Fucose + NAD ⇌ L-Fucono-1,5-lactone + NADH + H+ in the cytosol. L-fucose:NAD+ 1-oxidoreductase (EC 1.1.1.122), encoded by hadh:FRZ61_39140.
- Levan + H2O ⇌ D-Fructose in the cytosol. beta-D-Fructan fructohydrolase (EC 3.2.1.80), encoded by marf:CJ739_2575.
- GTP + D-Mannose1-phosphate → PPi + GDP-mannose in the cytosol. Mannose-1-Phosphate Guanylyltransferase (EC 2.7.7.13), encoded by gbe:GbCGDNIH1_0356.
- GDP-mannose → GDP-4-dehydro-D-rhamnose + H2O in the cytosol. GDP-D-mannose 4,6-dehydratase (EC 4.2.1.47), encoded by gbe:GbCGDNIH1_2354.
- GDP-D-rhamnose + NADP ⇌ NADPH + H+ + GDP-4-dehydro-D-rhamnose in the cytosol. GDP-6-deoxy-D-mannose:NADP+ 4-oxidoreductase (EC 1.1.1.187, 1.1.1.281), encoded by gbc:GbCGDNIH3_1716.
- GDP-D-rhamnose + NAD ⇌ NADH + H+ + GDP-4-dehydro-D-rhamnose in the cytosol. GDP-6-deoxy-D-mannose:NAD+ 4-oxidoreductase (EC 1.1.1.187, 1.1.1.281), encoded by gbc:GbCGDNIH3_1716.